Aminosugar metabolism in an organism or community that the file does not name
Subsystem of MegaModel for ASV00410 from 2 GCFs (ModelSEED/ProjectNotebooks), a genome-scale metabolic model of an organism or community that the file does not name. It holds 3 reactions and 2 genes.
The model file names no subsystems; reactions are grouped by the subsystem or pathway that their identifiers have in BiGG, VMH, KEGG or MetaCyc, so a group may be only a fragment of its pathway.

- UDP-N-acetyl-D-mannosamine + Undecaprenyl diphospho N-acetyl-glucosamine <-> N-Acetyl-beta-D-mannosaminyl-1,4-N-acetyl-D- glucosaminyldiphosphoundecaprenol + H+ + UDP in the cytosol. beta-1,4-N-acetylmannosaminyltransferase (EC 2.4.1.187), no gene assigned.
- H2O + UDP-N-acetyl-alpha-D-glucosamine(2-) <-> N-acetyl-D-mannosamine + H+ + UDP in the cytosol. UDP-N-acetyl-D-glucosamine 2-epimerase (Hydrolysis) (EC 3.2.1.183, 5.1.3.14, 5.1.3.7), encoded by g.24438.CDS.1781.
- Phosphoenolpyruvate + UDP-N-acetyl-alpha-D-glucosamine(2-) <-> UDP-N-acetyl-3-O-(1-carboxyvinyl)-D-glucosamine + phosphate in the cytosol. UDP-N-acetylglucosamine 1-carboxyvinyltransferase (EC 2.5.1.7), encoded by g.24438.CDS.847.